AGORA2 Lactobacillus ruminis ATCC 27782: Galactose metabolism
Organism: Lactobacillus ruminis ATCC 27782
6 reactions and 6 genes.
Reactions are grouped by the subsystem they have in other AGORA2 strains.

1. Galactokinase (GALK), EC 2.7.1.6
   ATP + D-Galactose => ADP + D-galactopyranose 1-phosphate + H+  (cytoplasm)
   Genes: LRC_RS04120 or LRC_RS04120

2. Galactose-1-Phosphate Uridylyltransferase (GALT), EC 2.7.7.10, 2.7.7.64
   D-galactopyranose 1-phosphate + H+ + UTP <=> Diphosphate + UDP-D-galactose(2-)  (cytoplasm)
   Genes: galT or galT

3. UDPglucose 4-Epimerase (UDPG4E), EC 5.1.3.2
   UDPglucose <=> UDP-D-galactose(2-)  (cytoplasm)
   Genes: LRC_RS00505 or galE

4. UDPglucose-Hexose-1-Phosphate Uridylyltransferase (UGLT), EC 2.7.7.12
   D-galactopyranose 1-phosphate + UDPglucose <=> D-Glucose 1-phosphate + UDP-D-galactose(2-)  (cytoplasm)

5. UTP-Glucose-1-Phosphate Uridylyltransferase (GALU), EC 2.7.7.9
   D-Glucose 1-phosphate + H+ + UTP <=> Diphosphate + UDPglucose  (cytoplasm)
   Genes: galU or galU

6. 1,4-Lactone hydroxyacylhydrolase (LHAH)
   1,4-Lactone + H2O <=> 4-Hydroxyacid + H+  (cytoplasm)
   Genes: pth

Genes: LRC_RS04120, galT, galU, pth, LRC_RS00505, galE